AGORA2 Campylobacter coli 2685: Propanoate metabolism
Organism: Campylobacter coli 2685
12 reactions and 19 genes.

1. 2-Hydroxybutyrate:NAD+ Oxidoreductase (2HBO), EC 1.1.1.27
   2-Hydroxybutyrate + NAD+ ⇌ 2-Oxobutanoate + H+ + NADH  (cytosol)
   Genes: CCO112_RS02425

2. ATP:branched-chain-fatty-acid 1-phosphotransferase (BFAPT)
   ATP + H+ + Isobutyrate, 2-Methylpropanoate ⇌ 2-Methylpropanoyl phosphate + ADP  (cytosol)
   Genes: FOC43_RS01210 [WP_002777587.1]

3. 3-Oxopropanoate:NADP+ oxidoreductase (decarboxylating, CoA-acetylating) (MMSAD5)
   CoA + 3-oxopropanoate + NADP+ ⇌ H+ + Malonyl-CoA + NADPH  (cytosol)
   Genes: CCO112_RS01910 or WP_002783302.1

4. Malonyl CoA pyruvate carboxytransferase (MALCOAPYRCT)
   Malonyl-CoA + Pyruvate ⇌ Acetyl-CoA + Oxaloacetate  (cytosol)
   Genes: CCO112_RS06135 or WP_002793654.1

5. 2-Methylcitrate Synthase (MCITS), EC 2.3.3.5
   H2O + Oxaloacetate + Propanoyl-CoA → 2-methylcitrate(3-) + CoA + H+  (cytosol)
   Genes: CCO112_RS03695

6. 2-methylcitrate dehydratase (MCITD), EC 4.2.1.79
   2-methylcitrate(3-) → (Z)-but-2-ene-1,2,3-tricarboxylate + H2O  (cytosol)
   Genes: prpD [WP_002794094.1] or CCO112_RS03700 or WP_002794257.1

7. 2-methylisocitrate dehydratase (MICITD), EC 4.2.1.99
   (Z)-but-2-ene-1,2,3-tricarboxylate + H2O → (2S,3R)-3-hydroxybutane-1,2,3-tricarboxylate  (cytosol)

8. methylisocitrate lyase (MCITL2), EC 4.1.3.30
   (2S,3R)-3-hydroxybutane-1,2,3-tricarboxylate ⇌ Pyruvate + Succinate  (cytosol)
   Genes: prpB [WP_002778052.1] or CCO112_RS03690

9. S 2 Methyl 3 oxopropanoyl CoA pyruvate carboxyltransferase (PYRCT)
   (S)-methylmalonyl-CoA(5-) + Pyruvate ⇌ Oxaloacetate + Propanoyl-CoA  (cytosol)
   Genes: CCO112_RS06135 or WP_002793654.1

10. Phosphate acetyltransferase (PTA2), EC 2.3.1.8
   phosphate + Propanoyl-CoA → CoA + Propanoyl phosphate  (cytosol)
   Genes: CCO112_RS08670 or WP_002784232.1

11. Propionate kinase (PPAKr), EC 2.7.2.1
   ADP + Propanoyl phosphate ⇌ ATP + Propionate  (cytosol)
   Genes: FOC43_RS04170 [WP_002781587.1] or CCO112_RS08675

12. Acetate Coenzyme A Ligase (ADP-Forming) (ACCOAL), EC 6.2.1.13
   ATP + CoA + Propionate → ADP + phosphate + Propanoyl-CoA  (cytosol)
   Genes: (CCO112_RS04100 or CCO112_RS03685 or WP_002791442.1) and unknown gene